Skeletal Muscle ['T3(81374)'] (ACabbia/tissueModels-distance): Carnitine shuttle
Organism: an organism or community that the file does not name
80 reactions and 6 genes.
The model file names no subsystems; reactions are grouped by the subsystem or pathway that their identifiers have in BiGG, VMH, KEGG or MetaCyc, so a group may be only a fragment of its pathway.

1. carnitine O-aceyltransferase, peroxisomal
   (R)-carnitine + propionyl-CoA(4-) ⇌ coenzyme A(4-) + O-propanoylcarnitine  (peroxisome)
   Genes: HGNC:2342

2. transport into the cytosol from peroxisome (carnitine)
   O-propanoylcarnitine [peroxisome] → O-propanoylcarnitine [cytoplasm]

3. transport into the mitochondria from cytosol (carnitine)
   O-propanoylcarnitine [cytoplasm] → O-propanoylcarnitine [mitochondrion]
   Genes: HGNC:1421

4. carnitine O-aceyltransferase, mitochondrial
   coenzyme A(4-) + O-propanoylcarnitine ⇌ (R)-carnitine + propionyl-CoA(4-)  (mitochondrion)
   Genes: HGNC:2342

5. 2,6 dimethylheptanoly CoA carnitine transferase
   coenzyme A(4-) + 2,6 dimethylheptanoyl carnitine ⇌ (R)-carnitine + 2,6-dimethylheptanoyl-CoA(4-)  (mitochondrion)

6. carnitine/acylcarnitine translocase
   arachidyl carnitine [cytoplasm] + (R)-carnitine [mitochondrion] → arachidyl carnitine [mitochondrion] + (R)-carnitine [cytoplasm]
   Genes: HGNC:1421

7. carnitine acyltransferase II
   arachidyl carnitine + coenzyme A(4-) → icosanoyl-CoA + (R)-carnitine  (mitochondrion)
   Genes: HGNC:2330

8. carnitine/acylcarnitine translocase
   (R)-carnitine [mitochondrion] + O-palmitoyl-L-carnitine [cytoplasm] → (R)-carnitine [cytoplasm] + O-palmitoyl-L-carnitine [mitochondrion]
   Genes: HGNC:1421

9. carnitine O-palmitoyltransferase
   (7Z,10Z,13Z,16Z)-docosatetraenoyl-CoA(4-) + (R)-carnitine → Adrenyl carnitine + coenzyme A(4-)  (cytoplasm)
   Genes: HGNC:18540 or HGNC:2328 or HGNC:2329

10. transport into the mitochondria (carnitine)
   Adrenyl carnitine [cytoplasm] → Adrenyl carnitine [mitochondrion]
   Genes: HGNC:1421

11. carnitine transferase
   Adrenyl carnitine + coenzyme A(4-) → (7Z,10Z,13Z,16Z)-docosatetraenoyl-CoA(4-) + (R)-carnitine  (mitochondrion)
   Genes: HGNC:2330

12. carnitine/acylcarnitine translocase
   (R)-carnitine [mitochondrion] + stearoylcarnitine [cytoplasm] → (R)-carnitine [cytoplasm] + stearoylcarnitine [mitochondrion]
   Genes: HGNC:1421

13. carnitine acyltransferase I
   icosanoyl-CoA + (R)-carnitine → arachidyl carnitine + coenzyme A(4-)  (cytoplasm)
   Genes: HGNC:18540 or HGNC:2328 or HGNC:2329

14. carnitine O-acetyltransferase, EC 2.3.1.7
   acetyl-CoA(4-) + (R)-carnitine ⇌ O-acetyl-L-carnitine + coenzyme A(4-)  (cytoplasm)
   Genes: HGNC:2342

15. DMNONCOACRNCPT1
   (R)-carnitine + 4,8 dimethylnonanoyl-CoA ⇌ coenzyme A(4-) + O-(4,8-dimethylnonanoyl)carnitine  (cytoplasm)

16. 4,8 dimethylnonanoyl carnitine transport (mitochondria)
   O-(4,8-dimethylnonanoyl)carnitine [cytoplasm] ⇌ O-(4,8-dimethylnonanoyl)carnitine [mitochondrion]

17. carnitine acyltransferase I, EC 2.3.1.21
   (R)-carnitine + palmitoyl-CoA(4-) → coenzyme A(4-) + O-palmitoyl-L-carnitine  (cytoplasm)
   Genes: HGNC:18540 or HGNC:2328 or HGNC:2329

18. production of palmitoleoylcarnitine
   (R)-carnitine + (E)-hexadec-2-enoyl-CoA(4-) → coenzyme A(4-) + O-palmitoleoylcarnitine  (cytoplasm)
   Genes: HGNC:18540 or HGNC:2328 or HGNC:2329

19. C161 transport into the mitochondria
   O-palmitoleoylcarnitine [cytoplasm] → O-palmitoleoylcarnitine [mitochondrion]
   Genes: HGNC:1421

20. transport of Hexadecenoyl-CoA into mitochondrial matrix
   coenzyme A(4-) + O-palmitoleoylcarnitine → (R)-carnitine + (E)-hexadec-2-enoyl-CoA(4-)  (mitochondrion)
   Genes: HGNC:2330

21. carnitine/acylcarnitine translocase
   (R)-carnitine [mitochondrion] + O-tetradecanoyl-L-carnitine [cytoplasm] → (R)-carnitine [cytoplasm] + O-tetradecanoyl-L-carnitine [mitochondrion]
   Genes: HGNC:1421

22. carnitine O-palmitoyltransferase
   (R)-carnitine + (E)-hexadec-2-enoyl-CoA(4-) → coenzyme A(4-) + trans-Hexadec-2-enoyl carnitine  (cytoplasm)
   Genes: HGNC:18540 or HGNC:2328 or HGNC:2329

23. C161 transport into the mitochondria
   trans-Hexadec-2-enoyl carnitine [cytoplasm] → trans-Hexadec-2-enoyl carnitine [mitochondrion]
   Genes: HGNC:1421

24. C161 transport into the mitochondria
   coenzyme A(4-) + trans-Hexadec-2-enoyl carnitine → (R)-carnitine + (E)-hexadec-2-enoyl-CoA(4-)  (mitochondrion)
   Genes: HGNC:2330

25. carnitine acyltransferase I
   (R)-carnitine + stearoyl-CoA(4-) → coenzyme A(4-) + stearoylcarnitine  (cytoplasm)
   Genes: HGNC:18540 or HGNC:2328 or HGNC:2329

26. transport of Octadecenoyl-CoA into mitochondrial matrix
   (R)-carnitine + oleoyl-CoA(4-) → coenzyme A(4-) + (9E)-octadec-9-enoylcarnitine  (cytoplasm)
   Genes: HGNC:18540 or HGNC:2329 or HGNC:2328 or HGNC:2329 or HGNC:2329 or HGNC:2329

27. transport into the mitochondria (carnitine)
   (9E)-octadec-9-enoylcarnitine [cytoplasm] → (9E)-octadec-9-enoylcarnitine [mitochondrion]
   Genes: HGNC:1421

28. transport of Octadecenoyl-CoA into mitochondrial matrix
   coenzyme A(4-) + (9E)-octadec-9-enoylcarnitine → (R)-carnitine + oleoyl-CoA(4-)  (mitochondrion)
   Genes: HGNC:2330

29. carnitine transferase
   coenzyme A(4-) + (9E)-octadec-9-enoylcarnitine → (R)-carnitine + trans-2-octadecenoyl-CoA  (mitochondrion)
   Genes: HGNC:2330

30. carnitine C20:4 transferase
   arachidonoyl-CoA(4-) + (R)-carnitine → C20:4 carnitine + coenzyme A(4-)  (cytoplasm)
   Genes: HGNC:18540 or HGNC:2328 or HGNC:2329

31. arachidonic acid transport into the mitochondria
   C20:4 carnitine [cytoplasm] → C20:4 carnitine [mitochondrion]
   Genes: HGNC:1421

32. arachidonic acid transport into the mitochondria
   C20:4 carnitine + coenzyme A(4-) → arachidonoyl-CoA(4-) + (R)-carnitine  (mitochondrion)
   Genes: HGNC:2330

33. carnitine C22:6 transferase
   docosahexaenoyl-CoA(4-) + (R)-carnitine → cervonyl carnitine + coenzyme A(4-)  (cytoplasm)
   Genes: HGNC:18540 or HGNC:2328 or HGNC:2329

34. C226 transport into the mitochondria
   cervonyl carnitine [cytoplasm] → cervonyl carnitine [mitochondrion]

35. C226 transport into the mitochondria
   cervonyl carnitine + coenzyme A(4-) → docosahexaenoyl-CoA(4-) + (R)-carnitine  (mitochondrion)
   Genes: HGNC:2330

36. carnitine O-palmitoyltransferase
   (R)-carnitine + docosa-4,7,10,13,16-pentaenoyl coenzyme A → coenzyme A(4-) + docosa-4,7,10,13,16-pentaenoyl carnitine  (cytoplasm)
   Genes: HGNC:18540 or HGNC:2328 or HGNC:2329

37. transport into the mitochondria (carnitine)
   docosa-4,7,10,13,16-pentaenoyl carnitine [cytoplasm] → docosa-4,7,10,13,16-pentaenoyl carnitine [mitochondrion]
   Genes: HGNC:1421

38. carnitine transferase
   coenzyme A(4-) + docosa-4,7,10,13,16-pentaenoyl carnitine → (R)-carnitine + docosa-4,7,10,13,16-pentaenoyl coenzyme A  (mitochondrion)
   Genes: HGNC:2330

39. carnitine O-palmitoyltransferase
   (R)-carnitine + all-cis-icosa-8,11,14-trienoyl-CoA → coenzyme A(4-) + dihomo-gamma-linolenyl carnitine  (cytoplasm)
   Genes: HGNC:18540 or HGNC:2328 or HGNC:2329

40. transport into the mitochondria (carnitine)
   dihomo-gamma-linolenyl carnitine [cytoplasm] → dihomo-gamma-linolenyl carnitine [mitochondrion]
   Genes: HGNC:1421

41. carnitine transferase
   coenzyme A(4-) + dihomo-gamma-linolenyl carnitine → (R)-carnitine + all-cis-icosa-8,11,14-trienoyl-CoA  (mitochondrion)
   Genes: HGNC:2330

42. carnitine O-palmitoyltransferase
   (R)-carnitine + (8Z,11Z,14Z,17Z)-icosatetraenoyl-CoA(4-) → coenzyme A(4-) + Eicosatetranoyl carnitine  (cytoplasm)
   Genes: HGNC:18540 or HGNC:2328 or HGNC:2329

43. transport into the mitochondria (carnitine)
   Eicosatetranoyl carnitine [cytoplasm] → Eicosatetranoyl carnitine [mitochondrion]
   Genes: HGNC:1421

44. carnitine transferase
   coenzyme A(4-) + Eicosatetranoyl carnitine → (R)-carnitine + (8Z,11Z,14Z,17Z)-icosatetraenoyl-CoA(4-)  (mitochondrion)
   Genes: HGNC:2330

45. carnitine O-palmitoyltransferase
   (R)-carnitine + trans-2-octadecenoyl-CoA → coenzyme A(4-) + (9E)-octadec-9-enoylcarnitine  (cytoplasm)
   Genes: HGNC:18540 or HGNC:2328 or HGNC:2329

46. carnitine fatty-acyl transferase
   (R)-carnitine + heptadecanoyl coa → coenzyme A(4-) + heptadecanoyl carnitine  (cytoplasm)
   Genes: HGNC:18540 or HGNC:2328 or HGNC:2329

47. heptadecanoate transport into the mitochondria
   heptadecanoyl carnitine [cytoplasm] → heptadecanoyl carnitine [mitochondrion]
   Genes: HGNC:1421

48. heptadecanoate transport into the mitochondria
   coenzyme A(4-) + heptadecanoyl carnitine → (R)-carnitine + heptadecanoyl coa  (mitochondrion)
   Genes: HGNC:2330

49. carnitine O-palmitoyltransferase
   (R)-carnitine + linoelaidyl coenzyme A → coenzyme A(4-) + O-linoelaidylcarnitine  (cytoplasm)
   Genes: HGNC:18540 or HGNC:2328 or HGNC:2329

50. transport into the mitochondria (carnitine)
   O-linoelaidylcarnitine [cytoplasm] → O-linoelaidylcarnitine [mitochondrion]
   Genes: HGNC:1421

51. carnitine transferase
   coenzyme A(4-) + O-linoelaidylcarnitine → (R)-carnitine + linoelaidyl coenzyme A  (mitochondrion)
   Genes: HGNC:2330

52. carnitine O-palmitoyltransferase
   (R)-carnitine + linoleoyl-CoA → coenzyme A(4-) + O-linoleoylcarnitine  (cytoplasm)
   Genes: HGNC:18540 or HGNC:2328 or HGNC:2329

53. transport into the mitochondria (carnitine)
   O-linoleoylcarnitine [cytoplasm] → O-linoleoylcarnitine [mitochondrion]

54. carnitine transferase
   coenzyme A(4-) + O-linoleoylcarnitine → (R)-carnitine + linoleoyl-CoA  (mitochondrion)
   Genes: HGNC:2330

55. carnitine O-palmitoyltransferase
   (R)-carnitine + alpha-linolenoyl-CoA → coenzyme A(4-) + alpha-linolenyl carnitine  (cytoplasm)
   Genes: HGNC:18540 or HGNC:2328 or HGNC:2329

56. transport into the mitochondria (carnitine)
   alpha-linolenyl carnitine [cytoplasm] → alpha-linolenyl carnitine [mitochondrion]
   Genes: HGNC:1421

57. carnitine transferase
   coenzyme A(4-) + alpha-linolenyl carnitine → (R)-carnitine + alpha-linolenoyl-CoA  (mitochondrion)
   Genes: HGNC:2330

58. carnitine O-palmitoyltransferase
   (R)-carnitine + gamma-linolenoyl-CoA(4-) → coenzyme A(4-) + gamma-linolenyl carnitine  (cytoplasm)
   Genes: HGNC:18540 or HGNC:2328 or HGNC:2329

59. transport into the mitochondria (carnitine)
   gamma-linolenyl carnitine [cytoplasm] → gamma-linolenyl carnitine [mitochondrion]
   Genes: HGNC:1421

60. carnitine transferase
   coenzyme A(4-) + gamma-linolenyl carnitine → (R)-carnitine + gamma-linolenoyl-CoA(4-)  (mitochondrion)
   Genes: HGNC:2330

61. carnitine fatty-acyl transferase
   (R)-carnitine + pentadecanoyl Coenzyme A → coenzyme A(4-) + pendtadenoyl carnitine  (cytoplasm)
   Genes: HGNC:18540 or HGNC:2328 or HGNC:2329

62. pentadecanoate transport into the mitochondria
   pendtadenoyl carnitine [cytoplasm] → pendtadenoyl carnitine [mitochondrion]
   Genes: HGNC:1421

63. pentadecanoate transport into the mitochondria
   coenzyme A(4-) + pendtadenoyl carnitine → (R)-carnitine + pentadecanoyl Coenzyme A  (mitochondrion)
   Genes: HGNC:2330

64. carnitine fatty-acyl transferase
   fatty acyl-CoA + (R)-carnitine → O-acyl-L-carnitine + coenzyme A(4-) + 4 proton  (cytoplasm)
   Genes: HGNC:18540 or HGNC:2328 or HGNC:2329

65. R group transport into the mitochondria
   O-acyl-L-carnitine [cytoplasm] → O-acyl-L-carnitine [mitochondrion]
   Genes: HGNC:1421

66. R group transport into the mitochondria
   O-acyl-L-carnitine + coenzyme A(4-) + 4 proton → fatty acyl-CoA + (R)-carnitine  (mitochondrion)
   Genes: HGNC:2330

67. carnitine O-palmitoyltransferase
   (R)-carnitine + (6Z,9Z,12Z,15Z)-octadecatetraenoyl-CoA(4-) → coenzyme A(4-) + stearidonyl carnitine  (cytoplasm)
   Genes: HGNC:18540 or HGNC:2328 or HGNC:2329

68. transport into the mitochondria (carnitine)
   stearidonyl carnitine [cytoplasm] → stearidonyl carnitine [mitochondrion]
   Genes: HGNC:1421

69. carnitine transferase
   coenzyme A(4-) + stearidonyl carnitine → (R)-carnitine + (6Z,9Z,12Z,15Z)-octadecatetraenoyl-CoA(4-)  (mitochondrion)
   Genes: HGNC:2330

70. carnitine O-palmitoyltransferase
   (R)-carnitine + (5Z,8Z,11Z,14Z,17Z)-icosapentaenoyl-CoA(4-) → coenzyme A(4-) + Timnodonyl carnitine  (cytoplasm)
   Genes: HGNC:18540 or HGNC:2328 or HGNC:2329

71. transport into the mitochondria (carnitine)
   Timnodonyl carnitine [cytoplasm] → Timnodonyl carnitine [mitochondrion]
   Genes: HGNC:1421

72. carnitine transferase
   coenzyme A(4-) + Timnodonyl carnitine → (R)-carnitine + (5Z,8Z,11Z,14Z,17Z)-icosapentaenoyl-CoA(4-)  (mitochondrion)
   Genes: HGNC:2330

73. carnitine acyltransferase I
   (R)-carnitine + myristoyl-CoA(4-) → coenzyme A(4-) + O-tetradecanoyl-L-carnitine  (cytoplasm)
   Genes: HGNC:18540 or HGNC:2328 or HGNC:2329

74. carnitine O-palmitoyltransferase
   (R)-carnitine + (11E)-octadecenoyl-CoA(4-) → coenzyme A(4-) + (R)-oleoylcarnitine  (cytoplasm)
   Genes: HGNC:18540 or HGNC:2328 or HGNC:2329

75. transport into the mitochondria (carnitine)
   (R)-oleoylcarnitine [cytoplasm] → (R)-oleoylcarnitine [mitochondrion]
   Genes: HGNC:1421

76. carnitine transferase
   coenzyme A(4-) + (R)-oleoylcarnitine → (R)-carnitine + (11E)-octadecenoyl-CoA(4-)  (mitochondrion)
   Genes: HGNC:2330

77. carnitine acyltransferase II
   coenzyme A(4-) + O-tetradecanoyl-L-carnitine → (R)-carnitine + myristoyl-CoA(4-)  (mitochondrion)
   Genes: HGNC:2330

78. carnitine acyltransferase II
   coenzyme A(4-) + stearoylcarnitine → (R)-carnitine + stearoyl-CoA(4-)  (mitochondrion)
   Genes: HGNC:2330

79. carnitine acyltransferase II, EC 2.3.1.21
   coenzyme A(4-) + O-palmitoyl-L-carnitine → (R)-carnitine + palmitoyl-CoA(4-)  (mitochondrion)
   Genes: HGNC:2330

80. 2,6 dimethylheptanoyl crn transport
   2,6 dimethylheptanoyl carnitine [cytoplasm] ⇌ 2,6 dimethylheptanoyl carnitine [mitochondrion]

Genes: HGNC:18540, HGNC:2328, HGNC:2329, HGNC:2330, HGNC:2342, HGNC:1421